menaquinol-4 biosynthesis I in Limosilactobacillus reuteri
Subsystem of I49 (AGStecher/OMM12-Resource), a genome-scale metabolic model of Limosilactobacillus reuteri. It holds 3 reactions and 1 gene.

- S-Adenosyl-L-methionine + Demethylphylloquinone -> H+ + S-Adenosyl-homocysteine + Vitamin K1 in the cytosol. rxn04674 (EC 2.1.1.163), encoded by QQR14565_1.
- S-Adenosyl-L-methionine + 2-Demethylmenaquinol 8 -> H+ + S-Adenosyl-homocysteine + Menaquinol 8 in the cytosol. S-adenosylmethione:2-demthylmenaquinole methyltransferase (menaquinone 8) (EC 2.1.1.163), encoded by QQR14565_1.
- S-Adenosyl-L-methionine + 2-[(2E,6E,10E,14E,18E)-3,7,11,15,19,23-hexamethyltetracosa-2,6,10,14,18,22-hexaen-1-yl]naphthalene-1,4-diol -> H+ + S-Adenosyl-homocysteine + Menaquinol6 in the cytosol. RXN-9220 (EC 2.1.1.163), encoded by QQR14565_1.